# Tryptophan metabolism - Mannheimia haemolytica D174
KEGG pathway mhao00380
Organism: Mannheimia haemolytica D174 (Prokaryotes > Bacteria > other Gammaproteobacteria > Mannheimia)
Projected from a reference pathway through KEGG orthologs, so not all of it need apply to this organism.
Class: Metabolism > Amino acid metabolism

Reactions:
  L-Formylkynurenine => L-Kynurenine. L-Formylkynurenine + H2O <=> Formate + L-Kynurenine (R01959, EC 3.5.1.9). Catalysed by arylformamidase: J451_08695.
  3-Hydroxyanthranilate => Cinnavalininate. 2 3-Hydroxyanthranilate + 4 Oxygen <=> Cinnavalininate + 2 Superoxide + 2 Hydrogen peroxide + 2 H+ (R02670, EC 1.11.1.6). Catalysed by catalase: J451_06595.
  Formylanthranilate => Anthranilate. Formylanthranilate + H2O <=> Formate + Anthranilate (R00988, EC 3.5.1.9). Catalysed by arylformamidase: J451_08695.
  2-Oxoadipate => Glutaryl-CoA. 2-Oxoadipate + CoA + NAD+ <=> Glutaryl-CoA + CO2 + NADH + H+ (R01933, EC 1.2.1.-). Catalysed by dihydrolipoyl dehydrogenase: J451_00150; 2-oxoglutarate dehydrogenase E2 component (dihydrolipoamide succinyltransferase): J451_01035.
  5-Hydroxy-N-formylkynurenine => 5-Hydroxykynurenine. 5-Hydroxy-N-formylkynurenine + H2O <=> 5-Hydroxykynurenine + Formate (R04911, EC 3.5.1.9). Catalysed by arylformamidase: J451_08695.
